Model Exported from COBRA Toolbox (emilpaulitz/PCM): Lightreactions (part 1 of 44)
Organism: an organism or community that the file does not name
1302 reactions and 102 genes.

1. ATPase (ATPase_h_EXP_1), EC 3.6.3.14
   Adenosine 5-diphosphate [chloroplast] + Orthophosphate [chloroplast] + 4 H+, proton [thylakoidLumen] + 0.0328775 prot_G01597 [chloroplast] + 0.00463818 prot_G01605 [chloroplast] + 0.00481268 prot_G01659 [chloroplast] + 0.032 prot_G01696 [chloroplast] + 0.0162728 prot_G01708 [chloroplast] + 0.0149979 prot_P56759 [chloroplast] -> H2O, water [chloroplast] + Adenosine 5-triphosphate [chloroplast] + 3 H+, proton [chloroplast]
   Genes: ATZin9_CG10670 and ATZin9_CG10730 and ATZin9_CG11110 and ATZin9_CG11120 and ATZin9_CG11130 and AtCg00130
   Rhea 13065, 13066; KEGG R00086; MetaNetX MNXR153054

2. ATPase (reversible) (ATPase_h_REV_EXP_1), EC 3.6.3.14
   H2O, water [chloroplast] + Adenosine 5-triphosphate [chloroplast] + 3 H+, proton [chloroplast] + 0.0328775 prot_G01597 [chloroplast] + 0.00463818 prot_G01605 [chloroplast] + 0.00481268 prot_G01659 [chloroplast] + 0.032 prot_G01696 [chloroplast] + 0.0162728 prot_G01708 [chloroplast] + 0.0149979 prot_P56759 [chloroplast] -> Adenosine 5-diphosphate [chloroplast] + Orthophosphate [chloroplast] + 4 H+, proton [thylakoidLumen]
   Genes: ATZin9_CG10670 and ATZin9_CG10730 and ATZin9_CG11110 and ATZin9_CG11120 and ATZin9_CG11130 and AtCg00130
   Rhea 13065, 13066; KEGG R00086; MetaNetX MNXR153054

3. ATPase (ATPase_h_EXP_10), EC 3.6.3.14
   Adenosine 5-diphosphate [chloroplast] + Orthophosphate [chloroplast] + 4 H+, proton [thylakoidLumen] + 0.032 prot_G01588 [chloroplast] + 0.0328775 prot_G01597 [chloroplast] + 0.00463818 prot_G01605 [chloroplast] + 0.00481268 prot_G01700 [chloroplast] + 0.0162728 prot_G01708 [chloroplast] + 0.0149979 prot_P56759 [chloroplast] -> H2O, water [chloroplast] + Adenosine 5-triphosphate [chloroplast] + 3 H+, proton [chloroplast]
   Genes: ATZin9_CG10600 and ATZin9_CG10610 and ATZin9_CG11110 and ATZin9_CG11120 and ATZin9_CG11130 and AtCg00130
   Rhea 13065, 13066; KEGG R00086; MetaNetX MNXR153054

4. ATPase (reversible) (ATPase_h_REV_EXP_10), EC 3.6.3.14
   H2O, water [chloroplast] + Adenosine 5-triphosphate [chloroplast] + 3 H+, proton [chloroplast] + 0.032 prot_G01588 [chloroplast] + 0.0328775 prot_G01597 [chloroplast] + 0.00463818 prot_G01605 [chloroplast] + 0.00481268 prot_G01700 [chloroplast] + 0.0162728 prot_G01708 [chloroplast] + 0.0149979 prot_P56759 [chloroplast] -> Adenosine 5-diphosphate [chloroplast] + Orthophosphate [chloroplast] + 4 H+, proton [thylakoidLumen]
   Genes: ATZin9_CG10600 and ATZin9_CG10610 and ATZin9_CG11110 and ATZin9_CG11120 and ATZin9_CG11130 and AtCg00130
   Rhea 13065, 13066; KEGG R00086; MetaNetX MNXR153054

5. ATPase (ATPase_h_EXP_100), EC 3.6.3.14
   Adenosine 5-diphosphate [chloroplast] + Orthophosphate [chloroplast] + 4 H+, proton [thylakoidLumen] + 0.00463818 prot_G01605 [chloroplast] + 0.0328775 prot_G01612 [chloroplast] + 0.00481268 prot_G01659 [chloroplast] + 0.032 prot_G01691 [chloroplast] + 0.0162728 prot_G01708 [chloroplast] + 0.0149979 prot_P56759 [chloroplast] -> H2O, water [chloroplast] + Adenosine 5-triphosphate [chloroplast] + 3 H+, proton [chloroplast]
   Genes: ATZin9_CG10050 and ATZin9_CG10270 and ATZin9_CG10730 and ATZin9_CG11110 and ATZin9_CG11120 and AtCg00130
   Rhea 13065, 13066; KEGG R00086; MetaNetX MNXR153054

6. ATPase (reversible) (ATPase_h_REV_EXP_100), EC 3.6.3.14
   H2O, water [chloroplast] + Adenosine 5-triphosphate [chloroplast] + 3 H+, proton [chloroplast] + 0.00463818 prot_G01605 [chloroplast] + 0.0328775 prot_G01612 [chloroplast] + 0.00481268 prot_G01659 [chloroplast] + 0.032 prot_G01691 [chloroplast] + 0.0162728 prot_G01708 [chloroplast] + 0.0149979 prot_P56759 [chloroplast] -> Adenosine 5-diphosphate [chloroplast] + Orthophosphate [chloroplast] + 4 H+, proton [thylakoidLumen]
   Genes: ATZin9_CG10050 and ATZin9_CG10270 and ATZin9_CG10730 and ATZin9_CG11110 and ATZin9_CG11120 and AtCg00130
   Rhea 13065, 13066; KEGG R00086; MetaNetX MNXR153054

7. ATPase (ATPase_h_EXP_101), EC 3.6.3.14
   Adenosine 5-diphosphate [chloroplast] + Orthophosphate [chloroplast] + 4 H+, proton [thylakoidLumen] + 0.00481268 prot_G01576 [chloroplast] + 0.00463818 prot_G01605 [chloroplast] + 0.0328775 prot_G01612 [chloroplast] + 0.0162728 prot_G01708 [chloroplast] + 0.032 prot_G01712 [chloroplast] + 0.0149979 prot_P56759 [chloroplast] -> H2O, water [chloroplast] + Adenosine 5-triphosphate [chloroplast] + 3 H+, proton [chloroplast]
   Genes: ATZin9_CG10050 and ATZin9_CG10260 and ATZin9_CG10740 and ATZin9_CG11110 and ATZin9_CG11120 and AtCg00130
   Rhea 13065, 13066; KEGG R00086; MetaNetX MNXR153054

8. ATPase (reversible) (ATPase_h_REV_EXP_101), EC 3.6.3.14
   H2O, water [chloroplast] + Adenosine 5-triphosphate [chloroplast] + 3 H+, proton [chloroplast] + 0.00481268 prot_G01576 [chloroplast] + 0.00463818 prot_G01605 [chloroplast] + 0.0328775 prot_G01612 [chloroplast] + 0.0162728 prot_G01708 [chloroplast] + 0.032 prot_G01712 [chloroplast] + 0.0149979 prot_P56759 [chloroplast] -> Adenosine 5-diphosphate [chloroplast] + Orthophosphate [chloroplast] + 4 H+, proton [thylakoidLumen]
   Genes: ATZin9_CG10050 and ATZin9_CG10260 and ATZin9_CG10740 and ATZin9_CG11110 and ATZin9_CG11120 and AtCg00130
   Rhea 13065, 13066; KEGG R00086; MetaNetX MNXR153054

9. ATPase (ATPase_h_EXP_102), EC 3.6.3.14
   Adenosine 5-diphosphate [chloroplast] + Orthophosphate [chloroplast] + 4 H+, proton [thylakoidLumen] + 0.00463818 prot_G01605 [chloroplast] + 0.032 prot_G01691 [chloroplast] + 0.00481268 prot_G01700 [chloroplast] + 0.0328775 prot_G01704 [chloroplast] + 0.0162728 prot_G01708 [chloroplast] + 0.0149979 prot_P56759 [chloroplast] -> H2O, water [chloroplast] + Adenosine 5-triphosphate [chloroplast] + 3 H+, proton [chloroplast]
   Genes: ATZin9_CG10150 and ATZin9_CG10270 and ATZin9_CG10600 and ATZin9_CG11110 and ATZin9_CG11120 and AtCg00130
   Rhea 13065, 13066; KEGG R00086; MetaNetX MNXR153054

10. ATPase (reversible) (ATPase_h_REV_EXP_102), EC 3.6.3.14
   H2O, water [chloroplast] + Adenosine 5-triphosphate [chloroplast] + 3 H+, proton [chloroplast] + 0.00463818 prot_G01605 [chloroplast] + 0.032 prot_G01691 [chloroplast] + 0.00481268 prot_G01700 [chloroplast] + 0.0328775 prot_G01704 [chloroplast] + 0.0162728 prot_G01708 [chloroplast] + 0.0149979 prot_P56759 [chloroplast] -> Adenosine 5-diphosphate [chloroplast] + Orthophosphate [chloroplast] + 4 H+, proton [thylakoidLumen]
   Genes: ATZin9_CG10150 and ATZin9_CG10270 and ATZin9_CG10600 and ATZin9_CG11110 and ATZin9_CG11120 and AtCg00130
   Rhea 13065, 13066; KEGG R00086; MetaNetX MNXR153054

11. ATPase (ATPase_h_EXP_103), EC 3.6.3.14
   Adenosine 5-diphosphate [chloroplast] + Orthophosphate [chloroplast] + 4 H+, proton [thylakoidLumen] + 0.00481268 prot_G01576 [chloroplast] + 0.032 prot_G01588 [chloroplast] + 0.00463818 prot_G01605 [chloroplast] + 0.0328775 prot_G01704 [chloroplast] + 0.0162728 prot_G01708 [chloroplast] + 0.0149979 prot_P56759 [chloroplast] -> H2O, water [chloroplast] + Adenosine 5-triphosphate [chloroplast] + 3 H+, proton [chloroplast]
   Genes: ATZin9_CG10150 and ATZin9_CG10260 and ATZin9_CG10610 and ATZin9_CG11110 and ATZin9_CG11120 and AtCg00130
   Rhea 13065, 13066; KEGG R00086; MetaNetX MNXR153054

12. ATPase (reversible) (ATPase_h_REV_EXP_103), EC 3.6.3.14
   H2O, water [chloroplast] + Adenosine 5-triphosphate [chloroplast] + 3 H+, proton [chloroplast] + 0.00481268 prot_G01576 [chloroplast] + 0.032 prot_G01588 [chloroplast] + 0.00463818 prot_G01605 [chloroplast] + 0.0328775 prot_G01704 [chloroplast] + 0.0162728 prot_G01708 [chloroplast] + 0.0149979 prot_P56759 [chloroplast] -> Adenosine 5-diphosphate [chloroplast] + Orthophosphate [chloroplast] + 4 H+, proton [thylakoidLumen]
   Genes: ATZin9_CG10150 and ATZin9_CG10260 and ATZin9_CG10610 and ATZin9_CG11110 and ATZin9_CG11120 and AtCg00130
   Rhea 13065, 13066; KEGG R00086; MetaNetX MNXR153054

13. ATPase (ATPase_h_EXP_104), EC 3.6.3.14
   Adenosine 5-diphosphate [chloroplast] + Orthophosphate [chloroplast] + 4 H+, proton [thylakoidLumen] + 0.032 prot_G01581 [chloroplast] + 0.00463818 prot_G01605 [chloroplast] + 0.0328775 prot_G01612 [chloroplast] + 0.00481268 prot_G01693 [chloroplast] + 0.0162728 prot_G01708 [chloroplast] + 0.0149979 prot_P56759 [chloroplast] -> H2O, water [chloroplast] + Adenosine 5-triphosphate [chloroplast] + 3 H+, proton [chloroplast]
   Genes: ATZin9_CG10050 and ATZin9_CG10480 and ATZin9_CG10490 and ATZin9_CG11110 and ATZin9_CG11120 and AtCg00130
   Rhea 13065, 13066; KEGG R00086; MetaNetX MNXR153054

14. ATPase (reversible) (ATPase_h_REV_EXP_104), EC 3.6.3.14
   H2O, water [chloroplast] + Adenosine 5-triphosphate [chloroplast] + 3 H+, proton [chloroplast] + 0.032 prot_G01581 [chloroplast] + 0.00463818 prot_G01605 [chloroplast] + 0.0328775 prot_G01612 [chloroplast] + 0.00481268 prot_G01693 [chloroplast] + 0.0162728 prot_G01708 [chloroplast] + 0.0149979 prot_P56759 [chloroplast] -> Adenosine 5-diphosphate [chloroplast] + Orthophosphate [chloroplast] + 4 H+, proton [thylakoidLumen]
   Genes: ATZin9_CG10050 and ATZin9_CG10480 and ATZin9_CG10490 and ATZin9_CG11110 and ATZin9_CG11120 and AtCg00130
   Rhea 13065, 13066; KEGG R00086; MetaNetX MNXR153054

15. ATPase (ATPase_h_EXP_105), EC 3.6.3.14
   Adenosine 5-diphosphate [chloroplast] + Orthophosphate [chloroplast] + 4 H+, proton [thylakoidLumen] + 0.0162728 prot_G01564 [chloroplast] + 0.00481268 prot_G01587 [chloroplast] + 0.0328775 prot_G01597 [chloroplast] + 0.00463818 prot_G01605 [chloroplast] + 0.032 prot_G01691 [chloroplast] + 0.0149979 prot_P56759 [chloroplast] -> H2O, water [chloroplast] + Adenosine 5-triphosphate [chloroplast] + 3 H+, proton [chloroplast]
   Genes: ATZin9_CG10060 and ATZin9_CG10270 and ATZin9_CG10660 and ATZin9_CG11120 and ATZin9_CG11130 and AtCg00130
   Rhea 13065, 13066; KEGG R00086; MetaNetX MNXR153054

16. ATPase (reversible) (ATPase_h_REV_EXP_105), EC 3.6.3.14
   H2O, water [chloroplast] + Adenosine 5-triphosphate [chloroplast] + 3 H+, proton [chloroplast] + 0.0162728 prot_G01564 [chloroplast] + 0.00481268 prot_G01587 [chloroplast] + 0.0328775 prot_G01597 [chloroplast] + 0.00463818 prot_G01605 [chloroplast] + 0.032 prot_G01691 [chloroplast] + 0.0149979 prot_P56759 [chloroplast] -> Adenosine 5-diphosphate [chloroplast] + Orthophosphate [chloroplast] + 4 H+, proton [thylakoidLumen]
   Genes: ATZin9_CG10060 and ATZin9_CG10270 and ATZin9_CG10660 and ATZin9_CG11120 and ATZin9_CG11130 and AtCg00130
   Rhea 13065, 13066; KEGG R00086; MetaNetX MNXR153054

17. ATPase (ATPase_h_EXP_106), EC 3.6.3.14
   Adenosine 5-diphosphate [chloroplast] + Orthophosphate [chloroplast] + 4 H+, proton [thylakoidLumen] + 0.0162728 prot_G01564 [chloroplast] + 0.00481268 prot_G01576 [chloroplast] + 0.0328775 prot_G01597 [chloroplast] + 0.00463818 prot_G01605 [chloroplast] + 0.032 prot_G01696 [chloroplast] + 0.0149979 prot_P56759 [chloroplast] -> H2O, water [chloroplast] + Adenosine 5-triphosphate [chloroplast] + 3 H+, proton [chloroplast]
   Genes: ATZin9_CG10060 and ATZin9_CG10260 and ATZin9_CG10670 and ATZin9_CG11120 and ATZin9_CG11130 and AtCg00130
   Rhea 13065, 13066; KEGG R00086; MetaNetX MNXR153054

18. ATPase (reversible) (ATPase_h_REV_EXP_106), EC 3.6.3.14
   H2O, water [chloroplast] + Adenosine 5-triphosphate [chloroplast] + 3 H+, proton [chloroplast] + 0.0162728 prot_G01564 [chloroplast] + 0.00481268 prot_G01576 [chloroplast] + 0.0328775 prot_G01597 [chloroplast] + 0.00463818 prot_G01605 [chloroplast] + 0.032 prot_G01696 [chloroplast] + 0.0149979 prot_P56759 [chloroplast] -> Adenosine 5-diphosphate [chloroplast] + Orthophosphate [chloroplast] + 4 H+, proton [thylakoidLumen]
   Genes: ATZin9_CG10060 and ATZin9_CG10260 and ATZin9_CG10670 and ATZin9_CG11120 and ATZin9_CG11130 and AtCg00130
   Rhea 13065, 13066; KEGG R00086; MetaNetX MNXR153054

19. ATPase (ATPase_h_EXP_107), EC 3.6.3.14
   Adenosine 5-diphosphate [chloroplast] + Orthophosphate [chloroplast] + 4 H+, proton [thylakoidLumen] + 0.00481268 prot_G01587 [chloroplast] + 0.00463818 prot_G01605 [chloroplast] + 0.0328775 prot_G01612 [chloroplast] + 0.032 prot_G01691 [chloroplast] + 0.0162728 prot_G01708 [chloroplast] + 0.0149979 prot_P56759 [chloroplast] -> H2O, water [chloroplast] + Adenosine 5-triphosphate [chloroplast] + 3 H+, proton [chloroplast]
   Genes: ATZin9_CG10050 and ATZin9_CG10270 and ATZin9_CG10660 and ATZin9_CG11110 and ATZin9_CG11120 and AtCg00130
   Rhea 13065, 13066; KEGG R00086; MetaNetX MNXR153054

20. ATPase (reversible) (ATPase_h_REV_EXP_107), EC 3.6.3.14
   H2O, water [chloroplast] + Adenosine 5-triphosphate [chloroplast] + 3 H+, proton [chloroplast] + 0.00481268 prot_G01587 [chloroplast] + 0.00463818 prot_G01605 [chloroplast] + 0.0328775 prot_G01612 [chloroplast] + 0.032 prot_G01691 [chloroplast] + 0.0162728 prot_G01708 [chloroplast] + 0.0149979 prot_P56759 [chloroplast] -> Adenosine 5-diphosphate [chloroplast] + Orthophosphate [chloroplast] + 4 H+, proton [thylakoidLumen]
   Genes: ATZin9_CG10050 and ATZin9_CG10270 and ATZin9_CG10660 and ATZin9_CG11110 and ATZin9_CG11120 and AtCg00130
   Rhea 13065, 13066; KEGG R00086; MetaNetX MNXR153054

21. ATPase (ATPase_h_EXP_108), EC 3.6.3.14
   Adenosine 5-diphosphate [chloroplast] + Orthophosphate [chloroplast] + 4 H+, proton [thylakoidLumen] + 0.00481268 prot_G01576 [chloroplast] + 0.00463818 prot_G01605 [chloroplast] + 0.0328775 prot_G01612 [chloroplast] + 0.032 prot_G01696 [chloroplast] + 0.0162728 prot_G01708 [chloroplast] + 0.0149979 prot_P56759 [chloroplast] -> H2O, water [chloroplast] + Adenosine 5-triphosphate [chloroplast] + 3 H+, proton [chloroplast]
   Genes: ATZin9_CG10050 and ATZin9_CG10260 and ATZin9_CG10670 and ATZin9_CG11110 and ATZin9_CG11120 and AtCg00130
   Rhea 13065, 13066; KEGG R00086; MetaNetX MNXR153054

22. ATPase (reversible) (ATPase_h_REV_EXP_108), EC 3.6.3.14
   H2O, water [chloroplast] + Adenosine 5-triphosphate [chloroplast] + 3 H+, proton [chloroplast] + 0.00481268 prot_G01576 [chloroplast] + 0.00463818 prot_G01605 [chloroplast] + 0.0328775 prot_G01612 [chloroplast] + 0.032 prot_G01696 [chloroplast] + 0.0162728 prot_G01708 [chloroplast] + 0.0149979 prot_P56759 [chloroplast] -> Adenosine 5-diphosphate [chloroplast] + Orthophosphate [chloroplast] + 4 H+, proton [thylakoidLumen]
   Genes: ATZin9_CG10050 and ATZin9_CG10260 and ATZin9_CG10670 and ATZin9_CG11110 and ATZin9_CG11120 and AtCg00130
   Rhea 13065, 13066; KEGG R00086; MetaNetX MNXR153054

23. ATPase (ATPase_h_EXP_109), EC 3.6.3.14
   Adenosine 5-diphosphate [chloroplast] + Orthophosphate [chloroplast] + 4 H+, proton [thylakoidLumen] + 0.0162728 prot_G01564 [chloroplast] + 0.0328775 prot_G01597 [chloroplast] + 0.00463818 prot_G01605 [chloroplast] + 0.032 prot_G01691 [chloroplast] + 0.00481268 prot_G01700 [chloroplast] + 0.0149979 prot_P56759 [chloroplast] -> H2O, water [chloroplast] + Adenosine 5-triphosphate [chloroplast] + 3 H+, proton [chloroplast]
   Genes: ATZin9_CG10060 and ATZin9_CG10270 and ATZin9_CG10600 and ATZin9_CG11120 and ATZin9_CG11130 and AtCg00130
   Rhea 13065, 13066; KEGG R00086; MetaNetX MNXR153054

24. ATPase (reversible) (ATPase_h_REV_EXP_109), EC 3.6.3.14
   H2O, water [chloroplast] + Adenosine 5-triphosphate [chloroplast] + 3 H+, proton [chloroplast] + 0.0162728 prot_G01564 [chloroplast] + 0.0328775 prot_G01597 [chloroplast] + 0.00463818 prot_G01605 [chloroplast] + 0.032 prot_G01691 [chloroplast] + 0.00481268 prot_G01700 [chloroplast] + 0.0149979 prot_P56759 [chloroplast] -> Adenosine 5-diphosphate [chloroplast] + Orthophosphate [chloroplast] + 4 H+, proton [thylakoidLumen]
   Genes: ATZin9_CG10060 and ATZin9_CG10270 and ATZin9_CG10600 and ATZin9_CG11120 and ATZin9_CG11130 and AtCg00130
   Rhea 13065, 13066; KEGG R00086; MetaNetX MNXR153054

25. ATPase (ATPase_h_EXP_11), EC 3.6.3.14
   Adenosine 5-diphosphate [chloroplast] + Orthophosphate [chloroplast] + 4 H+, proton [thylakoidLumen] + 0.032 prot_G01581 [chloroplast] + 0.00481268 prot_G01587 [chloroplast] + 0.0328775 prot_G01597 [chloroplast] + 0.00463818 prot_G01605 [chloroplast] + 0.0162728 prot_G01708 [chloroplast] + 0.0149979 prot_P56759 [chloroplast] -> H2O, water [chloroplast] + Adenosine 5-triphosphate [chloroplast] + 3 H+, proton [chloroplast]
   Genes: ATZin9_CG10490 and ATZin9_CG10660 and ATZin9_CG11110 and ATZin9_CG11120 and ATZin9_CG11130 and AtCg00130
   Rhea 13065, 13066; KEGG R00086; MetaNetX MNXR153054

26. ATPase (reversible) (ATPase_h_REV_EXP_11), EC 3.6.3.14
   H2O, water [chloroplast] + Adenosine 5-triphosphate [chloroplast] + 3 H+, proton [chloroplast] + 0.032 prot_G01581 [chloroplast] + 0.00481268 prot_G01587 [chloroplast] + 0.0328775 prot_G01597 [chloroplast] + 0.00463818 prot_G01605 [chloroplast] + 0.0162728 prot_G01708 [chloroplast] + 0.0149979 prot_P56759 [chloroplast] -> Adenosine 5-diphosphate [chloroplast] + Orthophosphate [chloroplast] + 4 H+, proton [thylakoidLumen]
   Genes: ATZin9_CG10490 and ATZin9_CG10660 and ATZin9_CG11110 and ATZin9_CG11120 and ATZin9_CG11130 and AtCg00130
   Rhea 13065, 13066; KEGG R00086; MetaNetX MNXR153054

27. ATPase (ATPase_h_EXP_110), EC 3.6.3.14
   Adenosine 5-diphosphate [chloroplast] + Orthophosphate [chloroplast] + 4 H+, proton [thylakoidLumen] + 0.0162728 prot_G01564 [chloroplast] + 0.00481268 prot_G01576 [chloroplast] + 0.032 prot_G01588 [chloroplast] + 0.0328775 prot_G01597 [chloroplast] + 0.00463818 prot_G01605 [chloroplast] + 0.0149979 prot_P56759 [chloroplast] -> H2O, water [chloroplast] + Adenosine 5-triphosphate [chloroplast] + 3 H+, proton [chloroplast]
   Genes: ATZin9_CG10060 and ATZin9_CG10260 and ATZin9_CG10610 and ATZin9_CG11120 and ATZin9_CG11130 and AtCg00130
   Rhea 13065, 13066; KEGG R00086; MetaNetX MNXR153054

28. ATPase (reversible) (ATPase_h_REV_EXP_110), EC 3.6.3.14
   H2O, water [chloroplast] + Adenosine 5-triphosphate [chloroplast] + 3 H+, proton [chloroplast] + 0.0162728 prot_G01564 [chloroplast] + 0.00481268 prot_G01576 [chloroplast] + 0.032 prot_G01588 [chloroplast] + 0.0328775 prot_G01597 [chloroplast] + 0.00463818 prot_G01605 [chloroplast] + 0.0149979 prot_P56759 [chloroplast] -> Adenosine 5-diphosphate [chloroplast] + Orthophosphate [chloroplast] + 4 H+, proton [thylakoidLumen]
   Genes: ATZin9_CG10060 and ATZin9_CG10260 and ATZin9_CG10610 and ATZin9_CG11120 and ATZin9_CG11130 and AtCg00130
   Rhea 13065, 13066; KEGG R00086; MetaNetX MNXR153054

29. ATPase (ATPase_h_EXP_111), EC 3.6.3.14
   Adenosine 5-diphosphate [chloroplast] + Orthophosphate [chloroplast] + 4 H+, proton [thylakoidLumen] + 0.0328775 prot_G01597 [chloroplast] + 0.00463818 prot_G01605 [chloroplast] + 0.0162728 prot_G01661 [chloroplast] + 0.032 prot_G01691 [chloroplast] + 0.00481268 prot_G01693 [chloroplast] + 0.0149979 prot_P56759 [chloroplast] -> H2O, water [chloroplast] + Adenosine 5-triphosphate [chloroplast] + 3 H+, proton [chloroplast]
   Genes: ATZin9_CG10160 and ATZin9_CG10270 and ATZin9_CG10480 and ATZin9_CG11120 and ATZin9_CG11130 and AtCg00130
   Rhea 13065, 13066; KEGG R00086; MetaNetX MNXR153054

30. ATPase (reversible) (ATPase_h_REV_EXP_111), EC 3.6.3.14
   H2O, water [chloroplast] + Adenosine 5-triphosphate [chloroplast] + 3 H+, proton [chloroplast] + 0.0328775 prot_G01597 [chloroplast] + 0.00463818 prot_G01605 [chloroplast] + 0.0162728 prot_G01661 [chloroplast] + 0.032 prot_G01691 [chloroplast] + 0.00481268 prot_G01693 [chloroplast] + 0.0149979 prot_P56759 [chloroplast] -> Adenosine 5-diphosphate [chloroplast] + Orthophosphate [chloroplast] + 4 H+, proton [thylakoidLumen]
   Genes: ATZin9_CG10160 and ATZin9_CG10270 and ATZin9_CG10480 and ATZin9_CG11120 and ATZin9_CG11130 and AtCg00130
   Rhea 13065, 13066; KEGG R00086; MetaNetX MNXR153054

31. ATPase (ATPase_h_EXP_112), EC 3.6.3.14
   Adenosine 5-diphosphate [chloroplast] + Orthophosphate [chloroplast] + 4 H+, proton [thylakoidLumen] + 0.00481268 prot_G01576 [chloroplast] + 0.032 prot_G01581 [chloroplast] + 0.0328775 prot_G01597 [chloroplast] + 0.00463818 prot_G01605 [chloroplast] + 0.0162728 prot_G01661 [chloroplast] + 0.0149979 prot_P56759 [chloroplast] -> H2O, water [chloroplast] + Adenosine 5-triphosphate [chloroplast] + 3 H+, proton [chloroplast]
   Genes: ATZin9_CG10160 and ATZin9_CG10260 and ATZin9_CG10490 and ATZin9_CG11120 and ATZin9_CG11130 and AtCg00130
   Rhea 13065, 13066; KEGG R00086; MetaNetX MNXR153054

32. ATPase (reversible) (ATPase_h_REV_EXP_112), EC 3.6.3.14
   H2O, water [chloroplast] + Adenosine 5-triphosphate [chloroplast] + 3 H+, proton [chloroplast] + 0.00481268 prot_G01576 [chloroplast] + 0.032 prot_G01581 [chloroplast] + 0.0328775 prot_G01597 [chloroplast] + 0.00463818 prot_G01605 [chloroplast] + 0.0162728 prot_G01661 [chloroplast] + 0.0149979 prot_P56759 [chloroplast] -> Adenosine 5-diphosphate [chloroplast] + Orthophosphate [chloroplast] + 4 H+, proton [thylakoidLumen]
   Genes: ATZin9_CG10160 and ATZin9_CG10260 and ATZin9_CG10490 and ATZin9_CG11120 and ATZin9_CG11130 and AtCg00130
   Rhea 13065, 13066; KEGG R00086; MetaNetX MNXR153054

33. ATPase (ATPase_h_EXP_113), EC 3.6.3.14
   Adenosine 5-diphosphate [chloroplast] + Orthophosphate [chloroplast] + 4 H+, proton [thylakoidLumen] + 0.00463818 prot_G01605 [chloroplast] + 0.0328775 prot_G01612 [chloroplast] + 0.032 prot_G01691 [chloroplast] + 0.00481268 prot_G01700 [chloroplast] + 0.0162728 prot_G01708 [chloroplast] + 0.0149979 prot_P56759 [chloroplast] -> H2O, water [chloroplast] + Adenosine 5-triphosphate [chloroplast] + 3 H+, proton [chloroplast]
   Genes: ATZin9_CG10050 and ATZin9_CG10270 and ATZin9_CG10600 and ATZin9_CG11110 and ATZin9_CG11120 and AtCg00130
   Rhea 13065, 13066; KEGG R00086; MetaNetX MNXR153054

34. ATPase (reversible) (ATPase_h_REV_EXP_113), EC 3.6.3.14
   H2O, water [chloroplast] + Adenosine 5-triphosphate [chloroplast] + 3 H+, proton [chloroplast] + 0.00463818 prot_G01605 [chloroplast] + 0.0328775 prot_G01612 [chloroplast] + 0.032 prot_G01691 [chloroplast] + 0.00481268 prot_G01700 [chloroplast] + 0.0162728 prot_G01708 [chloroplast] + 0.0149979 prot_P56759 [chloroplast] -> Adenosine 5-diphosphate [chloroplast] + Orthophosphate [chloroplast] + 4 H+, proton [thylakoidLumen]
   Genes: ATZin9_CG10050 and ATZin9_CG10270 and ATZin9_CG10600 and ATZin9_CG11110 and ATZin9_CG11120 and AtCg00130
   Rhea 13065, 13066; KEGG R00086; MetaNetX MNXR153054

35. ATPase (ATPase_h_EXP_114), EC 3.6.3.14
   Adenosine 5-diphosphate [chloroplast] + Orthophosphate [chloroplast] + 4 H+, proton [thylakoidLumen] + 0.00481268 prot_G01576 [chloroplast] + 0.032 prot_G01588 [chloroplast] + 0.00463818 prot_G01605 [chloroplast] + 0.0328775 prot_G01612 [chloroplast] + 0.0162728 prot_G01708 [chloroplast] + 0.0149979 prot_P56759 [chloroplast] -> H2O, water [chloroplast] + Adenosine 5-triphosphate [chloroplast] + 3 H+, proton [chloroplast]
   Genes: ATZin9_CG10050 and ATZin9_CG10260 and ATZin9_CG10610 and ATZin9_CG11110 and ATZin9_CG11120 and AtCg00130
   Rhea 13065, 13066; KEGG R00086; MetaNetX MNXR153054

36. ATPase (reversible) (ATPase_h_REV_EXP_114), EC 3.6.3.14
   H2O, water [chloroplast] + Adenosine 5-triphosphate [chloroplast] + 3 H+, proton [chloroplast] + 0.00481268 prot_G01576 [chloroplast] + 0.032 prot_G01588 [chloroplast] + 0.00463818 prot_G01605 [chloroplast] + 0.0328775 prot_G01612 [chloroplast] + 0.0162728 prot_G01708 [chloroplast] + 0.0149979 prot_P56759 [chloroplast] -> Adenosine 5-diphosphate [chloroplast] + Orthophosphate [chloroplast] + 4 H+, proton [thylakoidLumen]
   Genes: ATZin9_CG10050 and ATZin9_CG10260 and ATZin9_CG10610 and ATZin9_CG11110 and ATZin9_CG11120 and AtCg00130
   Rhea 13065, 13066; KEGG R00086; MetaNetX MNXR153054

37. ATPase (ATPase_h_EXP_115), EC 3.6.3.14
   Adenosine 5-diphosphate [chloroplast] + Orthophosphate [chloroplast] + 4 H+, proton [thylakoidLumen] + 0.00463818 prot_G01605 [chloroplast] + 0.032 prot_G01691 [chloroplast] + 0.00481268 prot_G01693 [chloroplast] + 0.0328775 prot_G01704 [chloroplast] + 0.0162728 prot_G01708 [chloroplast] + 0.0149979 prot_P56759 [chloroplast] -> H2O, water [chloroplast] + Adenosine 5-triphosphate [chloroplast] + 3 H+, proton [chloroplast]
   Genes: ATZin9_CG10150 and ATZin9_CG10270 and ATZin9_CG10480 and ATZin9_CG11110 and ATZin9_CG11120 and AtCg00130
   Rhea 13065, 13066; KEGG R00086; MetaNetX MNXR153054

38. ATPase (reversible) (ATPase_h_REV_EXP_115), EC 3.6.3.14
   H2O, water [chloroplast] + Adenosine 5-triphosphate [chloroplast] + 3 H+, proton [chloroplast] + 0.00463818 prot_G01605 [chloroplast] + 0.032 prot_G01691 [chloroplast] + 0.00481268 prot_G01693 [chloroplast] + 0.0328775 prot_G01704 [chloroplast] + 0.0162728 prot_G01708 [chloroplast] + 0.0149979 prot_P56759 [chloroplast] -> Adenosine 5-diphosphate [chloroplast] + Orthophosphate [chloroplast] + 4 H+, proton [thylakoidLumen]
   Genes: ATZin9_CG10150 and ATZin9_CG10270 and ATZin9_CG10480 and ATZin9_CG11110 and ATZin9_CG11120 and AtCg00130
   Rhea 13065, 13066; KEGG R00086; MetaNetX MNXR153054

39. ATPase (ATPase_h_EXP_116), EC 3.6.3.14
   Adenosine 5-diphosphate [chloroplast] + Orthophosphate [chloroplast] + 4 H+, proton [thylakoidLumen] + 0.00481268 prot_G01576 [chloroplast] + 0.032 prot_G01581 [chloroplast] + 0.00463818 prot_G01605 [chloroplast] + 0.0328775 prot_G01704 [chloroplast] + 0.0162728 prot_G01708 [chloroplast] + 0.0149979 prot_P56759 [chloroplast] -> H2O, water [chloroplast] + Adenosine 5-triphosphate [chloroplast] + 3 H+, proton [chloroplast]
   Genes: ATZin9_CG10150 and ATZin9_CG10260 and ATZin9_CG10490 and ATZin9_CG11110 and ATZin9_CG11120 and AtCg00130
   Rhea 13065, 13066; KEGG R00086; MetaNetX MNXR153054

40. ATPase (reversible) (ATPase_h_REV_EXP_116), EC 3.6.3.14
   H2O, water [chloroplast] + Adenosine 5-triphosphate [chloroplast] + 3 H+, proton [chloroplast] + 0.00481268 prot_G01576 [chloroplast] + 0.032 prot_G01581 [chloroplast] + 0.00463818 prot_G01605 [chloroplast] + 0.0328775 prot_G01704 [chloroplast] + 0.0162728 prot_G01708 [chloroplast] + 0.0149979 prot_P56759 [chloroplast] -> Adenosine 5-diphosphate [chloroplast] + Orthophosphate [chloroplast] + 4 H+, proton [thylakoidLumen]
   Genes: ATZin9_CG10150 and ATZin9_CG10260 and ATZin9_CG10490 and ATZin9_CG11110 and ATZin9_CG11120 and AtCg00130
   Rhea 13065, 13066; KEGG R00086; MetaNetX MNXR153054

41. ATPase (ATPase_h_EXP_117), EC 3.6.3.14
   Adenosine 5-diphosphate [chloroplast] + Orthophosphate [chloroplast] + 4 H+, proton [thylakoidLumen] + 0.0162728 prot_G01564 [chloroplast] + 0.0328775 prot_G01597 [chloroplast] + 0.00463818 prot_G01605 [chloroplast] + 0.032 prot_G01691 [chloroplast] + 0.00481268 prot_G01693 [chloroplast] + 0.0149979 prot_P56759 [chloroplast] -> H2O, water [chloroplast] + Adenosine 5-triphosphate [chloroplast] + 3 H+, proton [chloroplast]
   Genes: ATZin9_CG10060 and ATZin9_CG10270 and ATZin9_CG10480 and ATZin9_CG11120 and ATZin9_CG11130 and AtCg00130
   Rhea 13065, 13066; KEGG R00086; MetaNetX MNXR153054

42. ATPase (reversible) (ATPase_h_REV_EXP_117), EC 3.6.3.14
   H2O, water [chloroplast] + Adenosine 5-triphosphate [chloroplast] + 3 H+, proton [chloroplast] + 0.0162728 prot_G01564 [chloroplast] + 0.0328775 prot_G01597 [chloroplast] + 0.00463818 prot_G01605 [chloroplast] + 0.032 prot_G01691 [chloroplast] + 0.00481268 prot_G01693 [chloroplast] + 0.0149979 prot_P56759 [chloroplast] -> Adenosine 5-diphosphate [chloroplast] + Orthophosphate [chloroplast] + 4 H+, proton [thylakoidLumen]
   Genes: ATZin9_CG10060 and ATZin9_CG10270 and ATZin9_CG10480 and ATZin9_CG11120 and ATZin9_CG11130 and AtCg00130
   Rhea 13065, 13066; KEGG R00086; MetaNetX MNXR153054

43. ATPase (ATPase_h_EXP_118), EC 3.6.3.14
   Adenosine 5-diphosphate [chloroplast] + Orthophosphate [chloroplast] + 4 H+, proton [thylakoidLumen] + 0.0162728 prot_G01564 [chloroplast] + 0.00481268 prot_G01576 [chloroplast] + 0.032 prot_G01581 [chloroplast] + 0.0328775 prot_G01597 [chloroplast] + 0.00463818 prot_G01605 [chloroplast] + 0.0149979 prot_P56759 [chloroplast] -> H2O, water [chloroplast] + Adenosine 5-triphosphate [chloroplast] + 3 H+, proton [chloroplast]
   Genes: ATZin9_CG10060 and ATZin9_CG10260 and ATZin9_CG10490 and ATZin9_CG11120 and ATZin9_CG11130 and AtCg00130
   Rhea 13065, 13066; KEGG R00086; MetaNetX MNXR153054

44. ATPase (reversible) (ATPase_h_REV_EXP_118), EC 3.6.3.14
   H2O, water [chloroplast] + Adenosine 5-triphosphate [chloroplast] + 3 H+, proton [chloroplast] + 0.0162728 prot_G01564 [chloroplast] + 0.00481268 prot_G01576 [chloroplast] + 0.032 prot_G01581 [chloroplast] + 0.0328775 prot_G01597 [chloroplast] + 0.00463818 prot_G01605 [chloroplast] + 0.0149979 prot_P56759 [chloroplast] -> Adenosine 5-diphosphate [chloroplast] + Orthophosphate [chloroplast] + 4 H+, proton [thylakoidLumen]
   Genes: ATZin9_CG10060 and ATZin9_CG10260 and ATZin9_CG10490 and ATZin9_CG11120 and ATZin9_CG11130 and AtCg00130
   Rhea 13065, 13066; KEGG R00086; MetaNetX MNXR153054

45. ATPase (ATPase_h_EXP_119), EC 3.6.3.14
   Adenosine 5-diphosphate [chloroplast] + Orthophosphate [chloroplast] + 4 H+, proton [thylakoidLumen] + 0.00463818 prot_G01605 [chloroplast] + 0.0328775 prot_G01612 [chloroplast] + 0.032 prot_G01691 [chloroplast] + 0.00481268 prot_G01693 [chloroplast] + 0.0162728 prot_G01708 [chloroplast] + 0.0149979 prot_P56759 [chloroplast] -> H2O, water [chloroplast] + Adenosine 5-triphosphate [chloroplast] + 3 H+, proton [chloroplast]
   Genes: ATZin9_CG10050 and ATZin9_CG10270 and ATZin9_CG10480 and ATZin9_CG11110 and ATZin9_CG11120 and AtCg00130
   Rhea 13065, 13066; KEGG R00086; MetaNetX MNXR153054

46. ATPase (reversible) (ATPase_h_REV_EXP_119), EC 3.6.3.14
   H2O, water [chloroplast] + Adenosine 5-triphosphate [chloroplast] + 3 H+, proton [chloroplast] + 0.00463818 prot_G01605 [chloroplast] + 0.0328775 prot_G01612 [chloroplast] + 0.032 prot_G01691 [chloroplast] + 0.00481268 prot_G01693 [chloroplast] + 0.0162728 prot_G01708 [chloroplast] + 0.0149979 prot_P56759 [chloroplast] -> Adenosine 5-diphosphate [chloroplast] + Orthophosphate [chloroplast] + 4 H+, proton [thylakoidLumen]
   Genes: ATZin9_CG10050 and ATZin9_CG10270 and ATZin9_CG10480 and ATZin9_CG11110 and ATZin9_CG11120 and AtCg00130
   Rhea 13065, 13066; KEGG R00086; MetaNetX MNXR153054

47. ATPase (ATPase_h_EXP_12), EC 3.6.3.14
   Adenosine 5-diphosphate [chloroplast] + Orthophosphate [chloroplast] + 4 H+, proton [thylakoidLumen] + 0.0328775 prot_G01597 [chloroplast] + 0.00463818 prot_G01605 [chloroplast] + 0.00481268 prot_G01693 [chloroplast] + 0.032 prot_G01696 [chloroplast] + 0.0162728 prot_G01708 [chloroplast] + 0.0149979 prot_P56759 [chloroplast] -> H2O, water [chloroplast] + Adenosine 5-triphosphate [chloroplast] + 3 H+, proton [chloroplast]
   Genes: ATZin9_CG10480 and ATZin9_CG10670 and ATZin9_CG11110 and ATZin9_CG11120 and ATZin9_CG11130 and AtCg00130
   Rhea 13065, 13066; KEGG R00086; MetaNetX MNXR153054

48. ATPase (reversible) (ATPase_h_REV_EXP_12), EC 3.6.3.14
   H2O, water [chloroplast] + Adenosine 5-triphosphate [chloroplast] + 3 H+, proton [chloroplast] + 0.0328775 prot_G01597 [chloroplast] + 0.00463818 prot_G01605 [chloroplast] + 0.00481268 prot_G01693 [chloroplast] + 0.032 prot_G01696 [chloroplast] + 0.0162728 prot_G01708 [chloroplast] + 0.0149979 prot_P56759 [chloroplast] -> Adenosine 5-diphosphate [chloroplast] + Orthophosphate [chloroplast] + 4 H+, proton [thylakoidLumen]
   Genes: ATZin9_CG10480 and ATZin9_CG10670 and ATZin9_CG11110 and ATZin9_CG11120 and ATZin9_CG11130 and AtCg00130
   Rhea 13065, 13066; KEGG R00086; MetaNetX MNXR153054

49. ATPase (ATPase_h_EXP_120), EC 3.6.3.14
   Adenosine 5-diphosphate [chloroplast] + Orthophosphate [chloroplast] + 4 H+, proton [thylakoidLumen] + 0.00481268 prot_G01576 [chloroplast] + 0.032 prot_G01581 [chloroplast] + 0.00463818 prot_G01605 [chloroplast] + 0.0328775 prot_G01612 [chloroplast] + 0.0162728 prot_G01708 [chloroplast] + 0.0149979 prot_P56759 [chloroplast] -> H2O, water [chloroplast] + Adenosine 5-triphosphate [chloroplast] + 3 H+, proton [chloroplast]
   Genes: ATZin9_CG10050 and ATZin9_CG10260 and ATZin9_CG10490 and ATZin9_CG11110 and ATZin9_CG11120 and AtCg00130
   Rhea 13065, 13066; KEGG R00086; MetaNetX MNXR153054

50. ATPase (reversible) (ATPase_h_REV_EXP_120), EC 3.6.3.14
   H2O, water [chloroplast] + Adenosine 5-triphosphate [chloroplast] + 3 H+, proton [chloroplast] + 0.00481268 prot_G01576 [chloroplast] + 0.032 prot_G01581 [chloroplast] + 0.00463818 prot_G01605 [chloroplast] + 0.0328775 prot_G01612 [chloroplast] + 0.0162728 prot_G01708 [chloroplast] + 0.0149979 prot_P56759 [chloroplast] -> Adenosine 5-diphosphate [chloroplast] + Orthophosphate [chloroplast] + 4 H+, proton [thylakoidLumen]
   Genes: ATZin9_CG10050 and ATZin9_CG10260 and ATZin9_CG10490 and ATZin9_CG11110 and ATZin9_CG11120 and AtCg00130
   Rhea 13065, 13066; KEGG R00086; MetaNetX MNXR153054

51. ATPase (ATPase_h_EXP_121), EC 3.6.3.14
   Adenosine 5-diphosphate [chloroplast] + Orthophosphate [chloroplast] + 4 H+, proton [thylakoidLumen] + 0.00481268 prot_G01576 [chloroplast] + 0.0328775 prot_G01597 [chloroplast] + 0.00463818 prot_G01605 [chloroplast] + 0.0162728 prot_G01661 [chloroplast] + 0.032 prot_G01691 [chloroplast] + 0.0149979 prot_P56759 [chloroplast] -> H2O, water [chloroplast] + Adenosine 5-triphosphate [chloroplast] + 3 H+, proton [chloroplast]
   Genes: ATZin9_CG10160 and ATZin9_CG10260 and ATZin9_CG10270 and ATZin9_CG11120 and ATZin9_CG11130 and AtCg00130
   Rhea 13065, 13066; KEGG R00086; MetaNetX MNXR153054

52. ATPase (reversible) (ATPase_h_REV_EXP_121), EC 3.6.3.14
   H2O, water [chloroplast] + Adenosine 5-triphosphate [chloroplast] + 3 H+, proton [chloroplast] + 0.00481268 prot_G01576 [chloroplast] + 0.0328775 prot_G01597 [chloroplast] + 0.00463818 prot_G01605 [chloroplast] + 0.0162728 prot_G01661 [chloroplast] + 0.032 prot_G01691 [chloroplast] + 0.0149979 prot_P56759 [chloroplast] -> Adenosine 5-diphosphate [chloroplast] + Orthophosphate [chloroplast] + 4 H+, proton [thylakoidLumen]
   Genes: ATZin9_CG10160 and ATZin9_CG10260 and ATZin9_CG10270 and ATZin9_CG11120 and ATZin9_CG11130 and AtCg00130
   Rhea 13065, 13066; KEGG R00086; MetaNetX MNXR153054

53. ATPase (ATPase_h_EXP_122), EC 3.6.3.14
   Adenosine 5-diphosphate [chloroplast] + Orthophosphate [chloroplast] + 4 H+, proton [thylakoidLumen] + 0.00481268 prot_G01576 [chloroplast] + 0.00463818 prot_G01605 [chloroplast] + 0.032 prot_G01691 [chloroplast] + 0.0328775 prot_G01704 [chloroplast] + 0.0162728 prot_G01708 [chloroplast] + 0.0149979 prot_P56759 [chloroplast] -> H2O, water [chloroplast] + Adenosine 5-triphosphate [chloroplast] + 3 H+, proton [chloroplast]
   Genes: ATZin9_CG10150 and ATZin9_CG10260 and ATZin9_CG10270 and ATZin9_CG11110 and ATZin9_CG11120 and AtCg00130
   Rhea 13065, 13066; KEGG R00086; MetaNetX MNXR153054

54. ATPase (reversible) (ATPase_h_REV_EXP_122), EC 3.6.3.14
   H2O, water [chloroplast] + Adenosine 5-triphosphate [chloroplast] + 3 H+, proton [chloroplast] + 0.00481268 prot_G01576 [chloroplast] + 0.00463818 prot_G01605 [chloroplast] + 0.032 prot_G01691 [chloroplast] + 0.0328775 prot_G01704 [chloroplast] + 0.0162728 prot_G01708 [chloroplast] + 0.0149979 prot_P56759 [chloroplast] -> Adenosine 5-diphosphate [chloroplast] + Orthophosphate [chloroplast] + 4 H+, proton [thylakoidLumen]
   Genes: ATZin9_CG10150 and ATZin9_CG10260 and ATZin9_CG10270 and ATZin9_CG11110 and ATZin9_CG11120 and AtCg00130
   Rhea 13065, 13066; KEGG R00086; MetaNetX MNXR153054

55. ATPase (ATPase_h_EXP_123), EC 3.6.3.14
   Adenosine 5-diphosphate [chloroplast] + Orthophosphate [chloroplast] + 4 H+, proton [thylakoidLumen] + 0.00463818 prot_G01605 [chloroplast] + 0.00481268 prot_G01659 [chloroplast] + 0.0162728 prot_G01661 [chloroplast] + 0.0328775 prot_G01704 [chloroplast] + 0.032 prot_G01712 [chloroplast] + 0.0149979 prot_P56759 [chloroplast] -> H2O, water [chloroplast] + Adenosine 5-triphosphate [chloroplast] + 3 H+, proton [chloroplast]
   Genes: ATZin9_CG10150 and ATZin9_CG10160 and ATZin9_CG10730 and ATZin9_CG10740 and ATZin9_CG11120 and AtCg00130
   Rhea 13065, 13066; KEGG R00086; MetaNetX MNXR153054

56. ATPase (reversible) (ATPase_h_REV_EXP_123), EC 3.6.3.14
   H2O, water [chloroplast] + Adenosine 5-triphosphate [chloroplast] + 3 H+, proton [chloroplast] + 0.00463818 prot_G01605 [chloroplast] + 0.00481268 prot_G01659 [chloroplast] + 0.0162728 prot_G01661 [chloroplast] + 0.0328775 prot_G01704 [chloroplast] + 0.032 prot_G01712 [chloroplast] + 0.0149979 prot_P56759 [chloroplast] -> Adenosine 5-diphosphate [chloroplast] + Orthophosphate [chloroplast] + 4 H+, proton [thylakoidLumen]
   Genes: ATZin9_CG10150 and ATZin9_CG10160 and ATZin9_CG10730 and ATZin9_CG10740 and ATZin9_CG11120 and AtCg00130
   Rhea 13065, 13066; KEGG R00086; MetaNetX MNXR153054

57. ATPase (ATPase_h_EXP_124), EC 3.6.3.14
   Adenosine 5-diphosphate [chloroplast] + Orthophosphate [chloroplast] + 4 H+, proton [thylakoidLumen] + 0.0162728 prot_G01564 [chloroplast] + 0.00481268 prot_G01576 [chloroplast] + 0.0328775 prot_G01597 [chloroplast] + 0.00463818 prot_G01605 [chloroplast] + 0.032 prot_G01691 [chloroplast] + 0.0149979 prot_P56759 [chloroplast] -> H2O, water [chloroplast] + Adenosine 5-triphosphate [chloroplast] + 3 H+, proton [chloroplast]
   Genes: ATZin9_CG10060 and ATZin9_CG10260 and ATZin9_CG10270 and ATZin9_CG11120 and ATZin9_CG11130 and AtCg00130
   Rhea 13065, 13066; KEGG R00086; MetaNetX MNXR153054

58. ATPase (reversible) (ATPase_h_REV_EXP_124), EC 3.6.3.14
   H2O, water [chloroplast] + Adenosine 5-triphosphate [chloroplast] + 3 H+, proton [chloroplast] + 0.0162728 prot_G01564 [chloroplast] + 0.00481268 prot_G01576 [chloroplast] + 0.0328775 prot_G01597 [chloroplast] + 0.00463818 prot_G01605 [chloroplast] + 0.032 prot_G01691 [chloroplast] + 0.0149979 prot_P56759 [chloroplast] -> Adenosine 5-diphosphate [chloroplast] + Orthophosphate [chloroplast] + 4 H+, proton [thylakoidLumen]
   Genes: ATZin9_CG10060 and ATZin9_CG10260 and ATZin9_CG10270 and ATZin9_CG11120 and ATZin9_CG11130 and AtCg00130
   Rhea 13065, 13066; KEGG R00086; MetaNetX MNXR153054